Exchange and demand reactions in Secundilactobacillus oryzae JCM 18671
Subsystem of Lactobacillus oryzae JCM 18671 (Tjmoutinho/Lactobacillus), a genome-scale metabolic model of Secundilactobacillus oryzae JCM 18671. It holds 95 reactions.

Boundary reactions, extracellular, both ways: L-methionine R-oxide; Pb; Glycine; H+; L-alanylglycine; ala-L-Thr-L; ala-L-glu-L; Salicin; Cd2+; GLUM; D-Fructose; H2O; L-Glutamate; Na+; Cu2+; D-Mannitol; Cys-Gly; GLCN; L-Arginine; Ornithine; Maltose; Glycerol; Gly-Met; Phosphate; L-Methionine; Choline sulfate; Zn2+; Choline; ala-L-asp-L; D-Glucose; Sucrose; Dulcose; Gly-Phe; D-Serine; L-Serine; D-Methionine; N-Acetyl-D-glucosamine; Butyro-betaine; Gly-Cys; Ursin; XAN; Gly-Gln; Allantoin; Riboflavin; Sorbitol; D-Alanine; Galactose; Cytosine; Mg; L-Malate; D-Mannose; Thiamin; L-Lysine; BET; Gly-Tyr; fe3; Mn2+; Co2+; ARSENOBETAINE; L-Methionine S-oxide; 2-Oxoglutarate; Hg2+; Ala-Leu; gly-asp-L; TRHL; HYXN; crotonobetaine; gly-pro-L; Gly-Leu; O2; gly-glu-L; Ala-Gln; Uracil; L-Glutamine; met-L-ala-L; gly-asn-L; K+; Ala-His; CO2; Spermidine; Nicotinamide ribonucleotide; L-Isoleucine; Menaquinone 7; Heme; Cl-; dGTP; PAN; Ca2+; Sulfate; 4-Hydroxybenzoate; L-Tryptophan; ocdca; Folate; L-Valine.

Boundary reactions, cytosol, both ways: Biomass.